NAD and NADP cofactor biosynthesis global in Thermoanaerobacter sp. X514
Subsystem of Thermoanaerobacter_sp._X514_SEED_model (yw595/SEED), a genome-scale metabolic model of Thermoanaerobacter sp. X514. It holds 7 reactions and 7 genes.

1. Nicotinate D-ribonucleotide:pyrophosphate phosphoribosyltransferase, EC 2.4.2.11
   PPi + Nicotinate ribonucleotide ⇌ H+ + PRPP + Niacin  (cytosol)
   Genes: peg.2101

2. ADPribose ribophosphohydrolase, EC 3.6.1.13
   H2O + ADPribose → AMP + ribose-5-phosphate  (cytosol)
   Genes: (peg.1256) or (peg.1515)

3. ATP:NAD+ 2'-phosphotransferase, EC 2.7.1.23
   ATP + NAD ⇌ NADP + ADP  (cytosol)
   Genes: peg.1505

4. ATP:nicotinamide-nucleotide adenylyltransferase, EC 2.7.7.18
   ATP + Nicotinate ribonucleotide ⇌ PPi + Deamido-NAD  (cytosol)
   Genes: peg.2060

5. Deamino-NAD+:ammonia ligase (AMP-forming), EC 6.3.1.5, 6.3.5.1
   ATP + NH3 + Deamido-NAD → NAD + PPi + AMP  (cytosol)
   Genes: peg.2235

6. Deamido-NAD+:L-glutamine amido-ligase (AMP-forming), EC 6.3.5.1
   H2O + ATP + L-Glutamine + Deamido-NAD → NAD + PPi + AMP + L-Glutamate  (cytosol)
   Genes: peg.2235

7. Nicotinamide amidohydrolase, EC 3.5.1.19, 3.5.1.4
   H2O + Nicotinamide → NH3 + Niacin  (cytosol)
   Genes: peg.1140